One subsystem of YL45 (AGStecher/OMM12-Resource), a genome-scale metabolic model of Turicimonas muris: 13 reactions and 3 genes.

reaction | equation | compartment | EC | gene rule | PMID
pyruvate:NAD+ 2-oxidoreductase (CoA-acetylating) | Pyruvate + NAD + CoA → CO2 + NADH + Acetyl-CoA | cytosol | 1.8.1.4, 1.6.4.3 | QQQ96653_1 or QQQ96654_1 | -
glycine synthase | NAD + Glycine + Tetrahydrofolate → CO2 + NH3 + NADH + 5-10-Methylenetetrahydrofolate | cytosol | 1.8.1.4, 1.6.4.3 | QQQ96654_1 | -
Dihydrolipoamide:NAD+ oxidoreductase | NAD + Dihydrolipoamide ⇌ H+ + NADH + Lipoamide | cytosol | 1.8.1.4, 1.6.4.3 | QQQ96654_1 | -
2-oxoglutarate:[dihydrolipoyllysine-residue succinyltransferase]-lipoyllysine 2-oxidoreductase (decarboxylating, acceptor-succinylating) | H+ + 2-Oxoglutarate + Lipoamide → CO2 + S-Succinyldihydrolipoamide | cytosol | 1.2.4.2 | QQQ96652_1 | -
succinyl-CoA:enzyme N6-(dihydrolipoyl)lysine S-succinyltransferase | Succinyl-CoA + Dihydrolipoamide ⇌ CoA + S-Succinyldihydrolipoamide | cytosol | 2.3.1.61 | QQQ96653_1 | -
3-Carboxy-1-hydroxypropyl-ThPP:lipoamde | 3-Carboxy-1-hydroxypropyl-ThPP + Lipoamide ⇌ TPP + S-Succinyldihydrolipoamide | cytosol | 1.2.4.2 | QQQ96652_1 | -
2-Oxoglutarate:Thiamin diphosphate 2-oxidoreductase(decarboxylating | H+ + TPP + 2-Oxoglutarate → CO2 + 3-Carboxy-1-hydroxypropyl-ThPP | cytosol | 1.2.4.2 | QQQ96652_1 | -
2-Oxoadipate:lipoamde 2-oxidoreductase(decarboxylating and | H+ + Lipoamide + 2-Oxoadipate → CO2 + S-Glutaryldihydrolipoamide | cytosol | 1.2.4.2 | QQQ96652_1 | -
Glutaryl-CoA:dihydrolipoamide S-succinyltransferase | Dihydrolipoamide + Glutaryl-CoA ⇌ H+ + CoA + S-Glutaryldihydrolipoamide | cytosol | 2.3.1.61 | QQQ96653_1 | -
2-oxoadipate dehydrogenase complex | H+ + NAD + CoA + 2-Oxoadipate → CO2 + NADH + Glutaryl-CoA | cytosol | 1.2.4.2 | QQQ96652_1 or QQQ96653_1 or QQQ96654_1 | -
dihydrolipoylprotein:NAD+ oxidoreductase | NAD + Dihydrolipolprotein ⇌ H+ + NADH + Lipoylprotein | cytosol | 1.8.1.4, 1.6.4.3 | QQQ96654_1 | -
2-Oxoglutarate dehydrogenase complex | NAD + 2-Oxoglutarate + CoA → CO2 + NADH + Succinyl-CoA | cytosol | 1.2.4.2 | QQQ96652_1 or QQQ96653_1 or QQQ96654_1 | -
enzyme N6-(dihydrolipoyl)lysine:NAD+ oxidoreductase | NAD + Dihydrolipoamide-E ⇌ H+ + NADH + Enzyme N6-(lipoyl)lysine | cytosol | 1.8.1.4, 1.6.4.3 | QQQ96654_1 | -

Genes: QQQ96653_1, QQQ96654_1, QQQ96652_1

Subsystem: 2-oxoglutarate decarboxylation to succinyl-CoA